One subsystem of Path2Models BMID000000141458, a genome-scale metabolic model of Campylobacter jejuni subsp. doylei (strain ATCC BAA-1458 / RM4099 / 269.97): 13 reactions and 9 genes.
The model assigns no subsystems; reactions are grouped by the KEGG pathway of their KEGG reaction, so a group may be only a fragment of its pathway. Arrows are two-way because the pipeline did not curate directions.

- H(+) + L-glutamine zwitterion + ADP + phosphate ⇌ NH4(+) + ATP + L-glutamate in the intracellular. L-Glutamate:ammonia ligase (ADP-forming) (EC 6.3.1.2), encoded by JJD26997_1307.
- H(+) + 2-oxoglutarate + L-glutamine zwitterion + NADPH ⇌ NADP(+) + 2 L-glutamate in the intracellular. L-Glutamate:NADP+ oxidoreductase (transaminating) (EC 1.4.1.13), encoded by JJD26997_0007 or JJD26997_0009 or JJD26997_1250.
- H(+) + NADH(2-) + 2-oxoglutarate + L-glutamine zwitterion ⇌ NAD(+) + 2 L-glutamate in the intracellular. L-glutamate:NAD+ oxidoreductase (transaminating) (EC 1.4.1.14), encoded by JJD26997_0007 or JJD26997_0009 or JJD26997_1250.
- H2O + NAD(+) + L-glutamate ⇌ H(+) + NADH(2-) + NH4(+) + 2-oxoglutarate in the intracellular. L-glutamate:NAD+ oxidoreductase (deaminating) (EC 1.4.1.2, 1.4.1.3, 1.4.1.4), encoded by JJD26997_0007 or JJD26997_0009 or JJD26997_1250.
- H2O + NADP(+) + L-glutamate ⇌ H(+) + NH4(+) + 2-oxoglutarate + NADPH in the intracellular. L-Glutamate:NADP+ oxidoreductase (deaminating) (EC 1.4.1.13, 1.4.1.2, 1.4.1.3, 1.4.1.4), encoded by JJD26997_0007 or JJD26997_0009 or JJD26997_1250.
- 6 H(+) + nitrite + 6 ferrocytochrome c ⇌ NH4(+) + 2 H2O + 6 ferricytochrome c in the intracellular. ammonia:ferricytochrome-c oxidoreductase (EC 1.7.2.2), encoded by JJD26997_0340 or JJD26997_0341.
- H2O + ATP + 6 a reduced flavodoxin + dinitrogen ⇌ 2 NH4(+) + 6 an oxidized flavodoxin + ADP + phosphate in the intracellular. Reduced flavodoxin:dinitrogen oxidoreductase (ATP-hydrolysing) (EC 1.19.6.1), encoded by JJD26997_0268.
- 8 H(+) + 8 reduced ferredoxin + 16 H2O + 16 ATP + dinitrogen ⇌ 2 NH4(+) + 8 oxidized ferredoxin + 16 ADP + 16 phosphate + H2 in the intracellular. reduced ferredoxin:dinitrogen oxidoreductase (ATP-hydrolysing) (EC 1.18.6.1), encoded by JJD26997_0268.
- 7 H(+) + nitrite + 6 reduced ferredoxin ⇌ NH4(+) + 6 oxidized ferredoxin + 2 H2O in the intracellular. Ammonia:ferredoxin oxidoreductase (EC 1.7.7.1), encoded by JJD26997_0340 or JJD26997_0341.
- 5 H(+) + 3 NADH(2-) + nitrite ⇌ NH4(+) + 2 H2O + 3 NAD(+) in the intracellular. NIRBD-RXN.c (EC 1.6.6.-, 1.7.1.4), encoded by JJD26997_0340 or JJD26997_0341.
- 5 H(+) + nitrite + 3 NADPH ⇌ NH4(+) + 2 H2O + 3 NADP(+) in the intracellular. Nitrite reductase (NAD(P)H) (EC 1.7.1.4), encoded by JJD26997_0340 or JJD26997_0341.
- H(+) + nitrite + H2O + flavin mononucleotide + acetaldehyde ⇌ FMNH2 + nitroethane + dioxygen in the intracellular. ethylnitronate:oxygen 2-oxidoreductase (nitrite-forming) (EC 1.13.12.16), encoded by JJD26997_0455.
- H(+) + bicarbonate ⇌ CO(2) + H2O in the intracellular. carbonate hydro-lyase (carbon-dioxide-forming) (EC 1.6.5.4, 4.2.1.1), encoded by JJD26997_0235.

Genes: JJD26997_0007, JJD26997_0009, JJD26997_1250, JJD26997_1307, JJD26997_0455, JJD26997_0340, JJD26997_0341, JJD26997_0235, JJD26997_0268

Subsystem: Nitrogen metabolism